LF82 (PaulineGHG/aucomana): cob(II)yrinate a,c-diamide biosynthesis II (late cobalt incorporation)
Organism: an organism or community that the file does not name
5 reactions and 7 genes.

- S-adenosyl-L-methionine + precorrin-3B -> 2 H+ + precorrin-4 + S-adenosyl-L-homocysteine in the cytosol. S-Adenosyl-L-methionine:precorrin-3B C17-methyltransferase, encoded by LF82_3143.
- H+ + precorrin-8x <-> hydrogenobyrinate in the cytosol. Precorrin 8X 11,12-methylmutase, encoded by LF82_3724.
- hydrogenobyrinate + 2 L-glutamine + 2 ATP + 2 H2O -> 2 H+ + 2 L-glutamate + hydrogenobyrinate a,c-diamide + 2 ADP + 2 phosphate in the cytosol. rxn06887, encoded by predicted_UTI89_C1248_vs_CU651637.1;predicted_c1395_vs_CU651637.1.
- S-adenosyl-L-methionine + uroporphyrinogen-III -> H+ + S-adenosyl-L-homocysteine + precorrin-1 in the cytosol. uroporphyrinogen-III C-methyltransferase, encoded by (LF82_2132) or (LF82_0414) or (LF82_0985) or (LF82_2915).
- S-adenosyl-L-methionine + precorrin-1 -> S-adenosyl-L-homocysteine + precorrin-2 in the cytosol. uroporphyrinogen-III C-methyltransferase, encoded by (LF82_2915) or (LF82_0985) or (LF82_0414) or (LF82_2132).

Genes: LF82_3143, LF82_3724, predicted_UTI89_C1248_vs_CU651637.1;predicted_c1395_vs_CU651637.1, LF82_2915, LF82_0985, LF82_0414, LF82_2132